ecModel_batch (SysBioChalmers/EnzymeConstrained_humanModels), a genome-scale metabolic model of Homo sapiens: subsystems with one or two reactions

R group synthesis
- H+ [mitochondria] + NADPH [mitochondria] + palmitoleoyl-CoA [cytosol] => NADP+ [mitochondria] + R Group 1 Coenzyme A [cytosol]. R Group Artificial Flux (C16:1), no gene assigned.

Beta oxidation of odd-chain fatty acids (peroxisomal)
- 10 CoA + 10 H2O + 10 NAD+ + 10 O2 + tricosanoyl-CoA => 10 acetyl-CoA + 10 H+ + 10 H2O2 + 10 NADH + propanoyl-CoA in the peroxisome. HMR 3056, no gene assigned.

Glucocorticoid biosynthesis
- NAD+ [cytosol] + pregnenolone [cytosol] + 0.0023148 prot_P26439 [extracellular] => H+ [cytosol] + NADH [cytosol] + pregn-5-ene-3,20-dione [cytosol]. (No1), encoded by HSD3B2.
- pregn-5-ene-3,20-dione [cytosol] + 5.6805e-08 prot_P26439 [extracellular] => progesterone [cytosol]. (No1), encoded by HSD3B2.

Heme synthesis
- 3 O2 [mitochondria] + 2 protoporphyrinogen IX [mitochondria] + 0.011111 prot_P50336 [extracellular] => 6 H2O [mitochondria] + 2 protoporphyrin [mitochondria]. Protoporphyrinogen Oxidase, Mitochondrial (No1), encoded by PPOX.
- Fe2+ [mitochondria] + protoporphyrin [mitochondria] + 0.0027778 prot_P22830 [extracellular] => 2 H+ [mitochondria] + heme [mitochondria]. Ferrochelatase, Mitochondrial (No1), encoded by FECH.

Triacylglycerol synthesis
- 1,2-diacylglycerol-LD-TAG pool [cytosol] + H2O [cytosol] + 5.7636e-07 prot_P06858 [extracellular] => 1-acylglycerol-3P-LD-TG1 pool [cytosol] + H+ [cytosol] + R Total [cytosol]. Lipase (No1), encoded by LPL.
- 1-acylglycerol-3P-LD-TG1 pool [cytosol] + H2O [cytosol] + 0.00024582 prot_Q99685 [extracellular] => glycerol [cytosol] + H+ [cytosol] + R Total 2 Position [cytosol]. Lipase (No1), encoded by MGLL.

Phenylalanine metabolism
- AKG [mitochondria] + phenylalanine [mitochondria] + 6.3131e-07 prot_P00505 [extracellular] => glutamate [mitochondria] + phenylpyruvate [mitochondria]. Phenylalanine Transaminase, Mitochondrial (No1), encoded by GOT2.
- glutamate [mitochondria] + phenylpyruvate [mitochondria] + 2.5253e-06 prot_P00505 [extracellular] => AKG [mitochondria] + phenylalanine [mitochondria]. Phenylalanine Transaminase, Mitochondrial (reversible) (No1), encoded by GOT2.

Vitamin B2 metabolism
- FAD + H2O + 4.2735e-07 prot_P22413 => AMP + 2 H+ + FMN in the extracellular. FAD Diphosphatase (No1), encoded by ENPP1.

CoA synthesis
- ATP [cytosol] + cysteine [cytosol] + D-4-phosphopantothenate [cytosol] + 0.00049603 prot_Q9HAB8 [extracellular] => (R)-4-phosphopantothenoyl-cysteine [cytosol] + AMP [cytosol] + H+ [cytosol] + PPi [cytosol]. Phosphopantothenate-Cysteine Ligase (No1), encoded by PPCS.